One subsystem of smallmodel (opencobra/cobratoolbox), a genome-scale metabolic model of an organism or community that the file does not name: 4 reactions.
The model file names no subsystems; reactions are grouped by the subsystem or pathway that their identifiers have in BiGG, VMH, KEGG or MetaCyc, so a group may be only a fragment of its pathway.

1. 5-Aminolevulinate Mitochondrial Transport
   5-Amino-4-oxopentanoate [cytosol] ⇌ 5-Amino-4-oxopentanoate [mitochondrion]

2. Protoporphyrinogen Ix Mitochondrial Transport
   Protoporphyrinogen IX [cytosol] ⇌ Protoporphyrinogen IX [mitochondrion]

3. Protoporphyrinogen Oxidase, Mitochondrial, EC 1.3.3.4
   3 O2 + 2 Protoporphyrinogen IX → 6 H2O + 2 Protoporphyrin  (mitochondrion)

4. Ferrochelatase, Mitochondrial, EC 4.99.1.1
   Fe2+ + Protoporphyrin → Protoheme C34H30FeN4O4  (mitochondrion)

Subsystem: Heme Biosynthesis